AGORA2 Escherichia coli P0299917 4: Transport, periplasmatic (part 4 of 6)
Organism: Escherichia coli P0299917 4
1145 reactions.

reaction | equation | compartment | EC | gene rule | PMID
Glycyl-L-aspartate diffusion extracellular to periplasm | Glycyl-L-aspartate [extracellular space] <-> Glycyl-L-aspartate [periplasm] | several | - | - | -
Glycyl-L-aspartate transport via ABC system, periplasmatic | ATP [cytosol] + Glycyl-L-aspartate [periplasm] + H2O [cytosol] -> ADP [cytosol] + Glycyl-L-aspartate [cytosol] + H+ [cytosol] + phosphate [cytosol] | several | - | - | -
glycine betaine diffusion extracellular to periplasm | glycine betaine [extracellular space] <-> glycine betaine [periplasm] | several | - | - | -
Glycine betaine transport via ABC system, periplasmatic | ATP [cytosol] + glycine betaine [periplasm] + H2O [cytosol] -> ADP [cytosol] + glycine betaine [cytosol] + H+ [cytosol] + phosphate [cytosol] | several | - | - | -
Glycine betaine transport via proton symport, reversible, periplasmatic | glycine betaine [periplasm] + H+ [periplasm] <-> glycine betaine [cytosol] + H+ [cytosol] | several | - | - | -
Glycerol 3-phosphate diffusion extracellular to periplasm | Glycerol 3-phosphate [extracellular space] <-> Glycerol 3-phosphate [periplasm] | several | - | - | -
sn-Glycerol 3-phosphate transport via ABC system, periplasmatic | ATP [cytosol] + Glycerol 3-phosphate [periplasm] + H2O [cytosol] -> ADP [cytosol] + Glycerol 3-phosphate [cytosol] + H+ [cytosol] + phosphate [cytosol] | several | 3.6.3.20 | - | -
glycerol-3-phosphate transport in via proton symport irreversible, periplasmatic | Glycerol 3-phosphate [periplasm] + H+ [periplasm] -> Glycerol 3-phosphate [cytosol] + H+ [cytosol] | several | - | - | -
glycolate diffusion extracellular to periplasm | glycolate [extracellular space] <-> glycolate [periplasm] | several | - | - | -
glycolate transport via proton symport, reversible, periplasmatic | glycolate [periplasm] + H+ [periplasm] <-> glycolate [cytosol] + H+ [cytosol] | several | - | - | -
Gly-Cys diffusion extracellular to periplasm | Gly-Cys [extracellular space] <-> Gly-Cys [periplasm] | several | - | - | -
Gly-Cys ABC transporter, periplasmatic | ATP [cytosol] + Gly-Cys [periplasm] + H2O [cytosol] -> ADP [cytosol] + Gly-Cys [cytosol] + H+ [cytosol] + phosphate [cytosol] | several | - | - | -
Glycerol diffusion extracellular to periplasm | Glycerol [extracellular space] <-> Glycerol [periplasm] | several | - | - | -
Glycerol Transport via Channel, periplasmatic | Glycerol [cytosol] <-> Glycerol [periplasm] | several | - | - | -
Glycyl-L-glutamine diffusion extracellular to periplasm | Glycyl-L-glutamine [extracellular space] <-> Glycyl-L-glutamine [periplasm] | several | - | - | -
Glycyl-L-glutamine transport via ABC system, periplasmatic | ATP [cytosol] + Glycyl-L-glutamine [periplasm] + H2O [cytosol] -> ADP [cytosol] + Glycyl-L-glutamine [cytosol] + H+ [cytosol] + phosphate [cytosol] | several | - | - | -
Glycyl-L-glutamate diffusion extracellular to periplasm | Glycyl-L-glutamate [extracellular space] <-> Glycyl-L-glutamate [periplasm] | several | - | - | -
Glycyl-L-glutamate transport via ABC system, periplasmatic | ATP [cytosol] + Glycyl-L-glutamate [periplasm] + H2O [cytosol] -> ADP [cytosol] + Glycyl-L-glutamate [cytosol] + H+ [cytosol] + phosphate [cytosol] | several | - | - | -
Glycylleucine diffusion extracellular to periplasm | Glycylleucine [extracellular space] <-> Glycylleucine [periplasm] | several | - | - | -
Transport of Glycylleucine by the Apical Pept1 Amino Acid Transporters, periplasmatic | Glycylleucine [periplasm] + H+ [periplasm] -> Glycylleucine [cytosol] + H+ [cytosol] | several | - | - | -
Glycyl-L-methionine diffusion extracellular to periplasm | Glycyl-L-methionine [extracellular space] <-> Glycyl-L-methionine [periplasm] | several | - | - | -
Glycyl-L-methionine transport via ABC system, periplasmatic | ATP [cytosol] + Glycyl-L-methionine [periplasm] + H2O [cytosol] -> ADP [cytosol] + Glycyl-L-methionine [cytosol] + H+ [cytosol] + phosphate [cytosol] | several | - | - | -
Glycylphenylalanine diffusion extracellular to periplasm | Glycylphenylalanine [extracellular space] <-> Glycylphenylalanine [periplasm] | several | - | - | -
Glycyl-L-phenylalanine transport via ABC system, periplasmatic | ATP [cytosol] + Glycylphenylalanine [periplasm] + H2O [cytosol] -> ADP [cytosol] + Glycylphenylalanine [cytosol] + H+ [cytosol] + phosphate [cytosol] | several | - | - | -
Glycylproline diffusion extracellular to periplasm | Glycylproline [extracellular space] <-> Glycylproline [periplasm] | several | - | - | -
Glycyl-L-proline transport via ABC system, periplasmatic | ATP [cytosol] + Glycylproline [periplasm] + H2O [cytosol] -> ADP [cytosol] + Glycylproline [cytosol] + H+ [cytosol] + phosphate [cytosol] | several | - | - | -
Glycyl-L-tyrosine diffusion extracellular to periplasm | Glycyl-L-tyrosine [extracellular space] <-> Glycyl-L-tyrosine [periplasm] | several | - | - | -
Glycyl-L-tyrosine transport via ABC system, periplasmatic | ATP [cytosol] + Glycyl-L-tyrosine [periplasm] + H2O [cytosol] -> ADP [cytosol] + Glycyl-L-tyrosine [cytosol] + H+ [cytosol] + phosphate [cytosol] | several | - | - | -
Glycine diffusion extracellular to periplasm | Glycine [extracellular space] <-> Glycine [periplasm] | several | - | - | -
Glycine Reversible Transport via Proton Symport, periplasmatic | Glycine [periplasm] + H+ [periplasm] <-> Glycine [cytosol] + H+ [cytosol] | several | - | - | -
Gemfibrozil 1-O-Beta-Glucuronide diffusion extracellular to periplasm | Gemfibrozil 1-O-Beta-Glucuronide [extracellular space] <-> Gemfibrozil 1-O-Beta-Glucuronide [periplasm] | several | - | - | -
Glucuronate transport in via proton symport Gemfibrozil 1-O-Beta-Glucuronide, periplasmatic | Gemfibrozil 1-O-Beta-Glucuronide [periplasm] + H+ [periplasm] -> Gemfibrozil 1-O-Beta-Glucuronide [cytosol] + H+ [cytosol] | several | - | - | -
M3 Glucuronide diffusion extracellular to periplasm | M3 Glucuronide [extracellular space] <-> M3 Glucuronide [periplasm] | several | - | - | -
Glucuronate transport in via proton symport M3 Glucuronide, periplasmatic | M3 Glucuronide [periplasm] + H+ [periplasm] -> M3 Glucuronide [cytosol] + H+ [cytosol] | several | - | - | -
beta-glucuronidase reaction product export Gemfibrozil M3 (Benzoic Acid Metabolite), periplasmatic | Gemfibrozil M3 (Benzoic Acid Metabolite) [cytosol] -> Gemfibrozil M3 (Benzoic Acid Metabolite) [periplasm] | several | - | - | -
Gemfibrozil M3 (Benzoic Acid Metabolite) diffusion extracellular to periplasm | Gemfibrozil M3 (Benzoic Acid Metabolite) [extracellular space] <-> Gemfibrozil M3 (Benzoic Acid Metabolite) [periplasm] | several | - | - | -
M2 Glucuronide diffusion extracellular to periplasm | M2 Glucuronide [extracellular space] <-> M2 Glucuronide [periplasm] | several | - | - | -
Glucuronate transport in via proton symport M2 Glucuronide, periplasmatic | M2 Glucuronide [periplasm] + H+ [periplasm] -> M2 Glucuronide [cytosol] + H+ [cytosol] | several | - | - | -
beta-glucuronidase reaction product export Gemfibrozil M2 (Benzyl Alcohol Metabolite), periplasmatic | Gemfibrozil M2 (Benzyl Alcohol Metabolite) [cytosol] -> Gemfibrozil M2 (Benzyl Alcohol Metabolite) [periplasm] | several | - | - | -
Gemfibrozil M2 (Benzyl Alcohol Metabolite) diffusion extracellular to periplasm | Gemfibrozil M2 (Benzyl Alcohol Metabolite) [extracellular space] <-> Gemfibrozil M2 (Benzyl Alcohol Metabolite) [periplasm] | several | - | - | -
M1 Glucuronide diffusion extracellular to periplasm | M1 Glucuronide [extracellular space] <-> M1 Glucuronide [periplasm] | several | - | - | -
Glucuronate transport in via proton symport M1 Glucuronide, periplasmatic | M1 Glucuronide [periplasm] + H+ [periplasm] -> M1 Glucuronide [cytosol] + H+ [cytosol] | several | - | - | -
beta-glucuronidase reaction product export Gemfibrozil M1 (4-Ring Hydroxylated Metabolite), periplasmatic | Gemfibrozil M1 (4-Ring Hydroxylated Metabolite) [cytosol] -> Gemfibrozil M1 (4-Ring Hydroxylated Metabolite) [periplasm] | several | - | - | -
Gemfibrozil M1 (4-Ring Hydroxylated Metabolite) diffusion extracellular to periplasm | Gemfibrozil M1 (4-Ring Hydroxylated Metabolite) [extracellular space] <-> Gemfibrozil M1 (4-Ring Hydroxylated Metabolite) [periplasm] | several | - | - | -
beta-glucuronidase reaction product export Gemfibrozil, periplasmatic | Gemfibrozil [cytosol] -> Gemfibrozil [periplasm] | several | - | - | -
Gemfibrozil diffusion extracellular to periplasm | Gemfibrozil [extracellular space] <-> Gemfibrozil [periplasm] | several | - | - | -
Guanosine diffusion extracellular to periplasm | Guanosine [extracellular space] <-> Guanosine [periplasm] | several | - | - | -
Guanosine Transport in via Proton Symport Reversible, periplasmatic | Guanosine [periplasm] + H+ [periplasm] <-> Guanosine [cytosol] + H+ [cytosol] | several | - | - | -
glucuronide-thiomethyl-acetaminophen conjugate diffusion extracellular to periplasm | glucuronide-thiomethyl-acetaminophen conjugate [extracellular space] <-> glucuronide-thiomethyl-acetaminophen conjugate [periplasm] | several | - | - | -
Glucuronate transport in via proton symport glucuronide-thiomethyl-acetaminophen conjugate, periplasmatic | glucuronide-thiomethyl-acetaminophen conjugate [periplasm] + H+ [periplasm] -> glucuronide-thiomethyl-acetaminophen conjugate [cytosol] + H+ [cytosol] | several | - | - | -
Water diffusion extracellular to periplasm | H2O [extracellular space] <-> H2O [periplasm] | several | - | - | -
H2O Transport via Diffusion, periplasmatic | H2O [periplasm] <-> H2O [cytosol] | several | - | - | -
hydrogen transport, periplasmatic | Hydrogen [cytosol] <-> Hydrogen [periplasm] | several | - | - | -
Hydrogen diffusion extracellular to periplasm | Hydrogen [extracellular space] <-> Hydrogen [periplasm] | several | - | - | -
Hexadecanoate (n-C16:0) diffusion extracellular to periplasm | Hexadecanoate (n-C16:0) [extracellular space] <-> Hexadecanoate (n-C16:0) [periplasm] | several | - | - | -
Hexadecanoate transport via proton symport, periplasmatic | H+ [periplasm] + Hexadecanoate (n-C16:0) [periplasm] -> H+ [cytosol] + Hexadecanoate (n-C16:0) [cytosol] | several | - | - | -
hexanesulfonate diffusion extracellular to periplasm | hexanesulfonate [extracellular space] <-> hexanesulfonate [periplasm] | several | - | - | -
hexanesulfonate transport via ABC system, periplasmatic | ATP [cytosol] + H2O [cytosol] + hexanesulfonate [periplasm] -> ADP [cytosol] + H+ [cytosol] + hexanesulfonate [cytosol] + phosphate [cytosol] | several | - | - | -
Mercury (Hg+2) ABC transporter, periplasmatic | ATP [cytosol] + H2O [cytosol] + Hg2+ [cytosol] -> ADP [cytosol] + H+ [cytosol] + Hg2+ [periplasm] + phosphate [cytosol] | several | - | - | -
Hg2+ diffusion extracellular to periplasm | Hg2+ [extracellular space] <-> Hg2+ [periplasm] | several | - | - | -
L-histidine diffusion extracellular to periplasm | L-histidine [extracellular space] <-> L-histidine [periplasm] | several | - | - | -
Transport of L-Histidine by Y+ Transporter, periplasmatic | L-histidine [cytosol] <-> L-histidine [periplasm] | several | - | - | -
L-histidine transport via ABC system, periplasmatic | ATP [cytosol] + H2O [cytosol] + L-histidine [periplasm] -> ADP [cytosol] + H+ [cytosol] + L-histidine [cytosol] + phosphate [cytosol] | several | 3.6.3.21 | - | -
L histidine transport in via proton symport, periplasmatic | H+ [periplasm] + L-histidine [periplasm] -> H+ [cytosol] + L-histidine [cytosol] | several | - | - | -
Hesperetin 3,7-Diglucuronide diffusion extracellular to periplasm | Hesperetin 3,7-Diglucuronide [extracellular space] <-> Hesperetin 3,7-Diglucuronide [periplasm] | several | - | - | -
Glucuronate transport in via proton symport Hesperetin 3 7-Diglucuronide, periplasmatic | H+ [periplasm] + Hesperetin 3,7-Diglucuronide [periplasm] -> H+ [cytosol] + Hesperetin 3,7-Diglucuronide [cytosol] | several | - | - | -
Hesperetin 3-O-Glucuronide 7-Sulfate diffusion extracellular to periplasm | Hesperetin 3-O-Glucuronide 7-Sulfate [extracellular space] <-> Hesperetin 3-O-Glucuronide 7-Sulfate [periplasm] | several | - | - | -
Glucuronate transport in via proton symport Hesperetin 3-O-Glucuronide 7-Sulfate, periplasmatic | H+ [periplasm] + Hesperetin 3-O-Glucuronide 7-Sulfate [periplasm] -> H+ [cytosol] + Hesperetin 3-O-Glucuronide 7-Sulfate [cytosol] | several | - | - | -
Hesperetin 3-O-Glucuronide (Aglycone Of Hesperidin) diffusion extracellular to periplasm | Hesperetin 3-O-Glucuronide (Aglycone Of Hesperidin) [extracellular space] <-> Hesperetin 3-O-Glucuronide (Aglycone Of Hesperidin) [periplasm] | several | - | - | -
Glucuronate transport in via proton symport Hesperetin 3-O-Glucuronide (Aglycone Of Hesperidin), periplasmatic | H+ [periplasm] + Hesperetin 3-O-Glucuronide (Aglycone Of Hesperidin) [periplasm] -> H+ [cytosol] + Hesperetin 3-O-Glucuronide (Aglycone Of Hesperidin) [cytosol] | several | - | - | -
beta-glucuronidase reaction product export Hesperetin 3-O-Glucuronide (Aglycone Of Hesperidin), periplasmatic | Hesperetin 3-O-Glucuronide (Aglycone Of Hesperidin) [cytosol] -> Hesperetin 3-O-Glucuronide (Aglycone Of Hesperidin) [periplasm] | several | - | - | -
beta-glucuronidase reaction product export Hesperetin 3-O-Sulfate, periplasmatic | Hesperetin 3-O-Sulfate [cytosol] -> Hesperetin 3-O-Sulfate [periplasm] | several | - | - | -
Hesperetin 3-O-Sulfate diffusion extracellular to periplasm | Hesperetin 3-O-Sulfate [extracellular space] <-> Hesperetin 3-O-Sulfate [periplasm] | several | - | - | -
Hesperetin 7-O-Glucuronide 3-Sulfate diffusion extracellular to periplasm | Hesperetin 7-O-Glucuronide 3-Sulfate [extracellular space] <-> Hesperetin 7-O-Glucuronide 3-Sulfate [periplasm] | several | - | - | -
Glucuronate transport in via proton symport Hesperetin 7-O-Glucuronide 3-Sulfate, periplasmatic | H+ [periplasm] + Hesperetin 7-O-Glucuronide 3-Sulfate [periplasm] -> H+ [cytosol] + Hesperetin 7-O-Glucuronide 3-Sulfate [cytosol] | several | - | - | -
Hesperetin 7-O-Glucuronide (Aglycone Of Hesperidin) diffusion extracellular to periplasm | Hesperetin 7-O-Glucuronide (Aglycone Of Hesperidin) [extracellular space] <-> Hesperetin 7-O-Glucuronide (Aglycone Of Hesperidin) [periplasm] | several | - | - | -
Glucuronate transport in via proton symport Hesperetin 7-O-Glucuronide (Aglycone Of Hesperidin), periplasmatic | H+ [periplasm] + Hesperetin 7-O-Glucuronide (Aglycone Of Hesperidin) [periplasm] -> H+ [cytosol] + Hesperetin 7-O-Glucuronide (Aglycone Of Hesperidin) [cytosol] | several | - | - | -
beta-glucuronidase reaction product export Hesperetin 7-O-Glucuronide (Aglycone Of Hesperidin), periplasmatic | Hesperetin 7-O-Glucuronide (Aglycone Of Hesperidin) [cytosol] -> Hesperetin 7-O-Glucuronide (Aglycone Of Hesperidin) [periplasm] | several | - | - | -
beta-glucuronidase reaction product export Hesperetin 7-O-Sulfate, periplasmatic | Hesperetin 7-O-Sulfate [cytosol] -> Hesperetin 7-O-Sulfate [periplasm] | several | - | - | -
Hesperetin 7-O-Sulfate diffusion extracellular to periplasm | Hesperetin 7-O-Sulfate [extracellular space] <-> Hesperetin 7-O-Sulfate [periplasm] | several | - | - | -
beta-glucuronidase reaction product export Hesperetin, periplasmatic | Hesperetin [cytosol] -> Hesperetin [periplasm] | several | - | - | -
Hesperetin diffusion extracellular to periplasm | Hesperetin [extracellular space] <-> Hesperetin [periplasm] | several | - | - | -
Hypoxanthine diffusion extracellular to periplasm | Hypoxanthine [extracellular space] <-> Hypoxanthine [periplasm] | several | - | - | -
Hypoxanthine transport irreversible, periplasmatic | Hypoxanthine [periplasm] -> Hypoxanthine [cytosol] | several | - | - | -
proton diffusion extracellular to periplasm | H+ [extracellular space] <-> H+ [periplasm] | several | - | - | -
ibuprofen acyl glucuronide diffusion extracellular to periplasm | ibuprofen acyl glucuronide [extracellular space] <-> ibuprofen acyl glucuronide [periplasm] | several | - | - | -
Glucuronate transport in via proton symport ibuprofen acyl glucuronide, periplasmatic | H+ [periplasm] + ibuprofen acyl glucuronide [periplasm] -> H+ [cytosol] + ibuprofen acyl glucuronide [cytosol] | several | - | - | -
beta-glucuronidase reaction product export ibuprofen-S, periplasmatic | ibuprofen-S [cytosol] -> ibuprofen-S [periplasm] | several | - | - | -
ibuprofen-S diffusion extracellular to periplasm | ibuprofen-S [extracellular space] <-> ibuprofen-S [periplasm] | several | - | - | -
L-Idonate diffusion extracellular to periplasm | L-Idonate [extracellular space] <-> L-Idonate [periplasm] | several | - | - | -
L-idonate transport via proton symport, reversible, periplasmatic | H+ [periplasm] + L-Idonate [periplasm] <-> H+ [cytosol] + L-Idonate [cytosol] | several | 3.6.3 | - | -
L-isoleucine diffusion extracellular to periplasm | L-isoleucine [extracellular space] <-> L-isoleucine [periplasm] | several | - | - | -
L-isoleucine transport via ABC system, periplasmatic | ATP [cytosol] + H2O [cytosol] + L-isoleucine [periplasm] -> ADP [cytosol] + H+ [cytosol] + L-isoleucine [cytosol] + phosphate [cytosol] | several | - | - | -
L-isoleucine reversible transport via proton symport, periplasmatic | H+ [periplasm] + L-isoleucine [periplasm] <-> H+ [cytosol] + L-isoleucine [cytosol] | several | - | - | -
Indomethacin Glucuronide diffusion extracellular to periplasm | Indomethacin Glucuronide [extracellular space] <-> Indomethacin Glucuronide [periplasm] | several | - | - | -
Glucuronate transport in via proton symport Indomethacin Glucuronide, periplasmatic | H+ [periplasm] + Indomethacin Glucuronide [periplasm] -> H+ [cytosol] + Indomethacin Glucuronide [cytosol] | several | - | - | -
beta-glucuronidase reaction product export Indomethacin, periplasmatic | Indomethacin [cytosol] -> Indomethacin [periplasm] | several | - | - | -
Indomethacin diffusion extracellular to periplasm | Indomethacin [extracellular space] <-> Indomethacin [periplasm] | several | - | - | -
indole-3-acetate diffusion extracellular to periplasm | indole-3-acetate [extracellular space] <-> indole-3-acetate [periplasm] | several | - | - | -
Indole-3-acetate transport in via proton symport reversible, periplasmatic | H+ [periplasm] + indole-3-acetate [periplasm] <-> H+ [cytosol] + indole-3-acetate [cytosol] | several | - | - | -
Indole diffusion extracellular to periplasm | Indole [extracellular space] <-> Indole [periplasm] | several | - | - | -
Indole transport via proton symport, reversible, periplasmatic | H+ [periplasm] + Indole [periplasm] <-> H+ [cytosol] + Indole [cytosol] | several | - | - | -
Inosine diffusion extracellular to periplasm | Inosine [extracellular space] <-> Inosine [periplasm] | several | - | - | -
Inosine Transport in via Proton Symport, Reversible, periplasmatic | H+ [periplasm] + Inosine [periplasm] <-> H+ [cytosol] + Inosine [cytosol] | several | - | - | -
Indanyl Glucuronide M1 diffusion extracellular to periplasm | Indanyl Glucuronide M1 [extracellular space] <-> Indanyl Glucuronide M1 [periplasm] | several | - | - | -
Glucuronate transport in via proton symport Indanyl Glucuronide M1, periplasmatic | H+ [periplasm] + Indanyl Glucuronide M1 [periplasm] -> H+ [cytosol] + Indanyl Glucuronide M1 [cytosol] | several | - | - | -
beta-glucuronidase reaction product export Indinavir, periplasmatic | Indinavir [cytosol] -> Indinavir [periplasm] | several | - | - | -
Indinavir diffusion extracellular to periplasm | Indinavir [extracellular space] <-> Indinavir [periplasm] | several | - | - | -
Isethionic acid diffusion extracellular to periplasm | Isethionic acid [extracellular space] <-> Isethionic acid [periplasm] | several | - | - | -
isethionate transport via ABC system, periplasmatic | ATP [cytosol] + H2O [cytosol] + Isethionic acid [periplasm] -> ADP [cytosol] + H+ [cytosol] + Isethionic acid [cytosol] + phosphate [cytosol] | several | - | - | -
Isoniazid diffusion extracellular to periplasm | Isoniazid [extracellular space] <-> Isoniazid [periplasm] | several | - | - | -
Isoniazid permease, periplasmatic | Isoniazid [periplasm] <-> Isoniazid [cytosol] | several | - | - | -
Isosorbide 5-Mononitrate 2-Beta-D-Glucuronide diffusion extracellular to periplasm | Isosorbide 5-Mononitrate 2-Beta-D-Glucuronide [extracellular space] <-> Isosorbide 5-Mononitrate 2-Beta-D-Glucuronide [periplasm] | several | - | - | -
Glucuronate transport in via proton symport Isosorbide 5-Mononitrate 2-Beta-D-Glucuronide, periplasmatic | H+ [periplasm] + Isosorbide 5-Mononitrate 2-Beta-D-Glucuronide [periplasm] -> H+ [cytosol] + Isosorbide 5-Mononitrate 2-Beta-D-Glucuronide [cytosol] | several | - | - | -
beta-glucuronidase reaction product export Isosorbide 5-Mononitrate, periplasmatic | Isosorbide 5-Mononitrate [cytosol] -> Isosorbide 5-Mononitrate [periplasm] | several | - | - | -
Isosorbide 5-Mononitrate  diffusion extracellular to periplasm | Isosorbide 5-Mononitrate [extracellular space] <-> Isosorbide 5-Mononitrate [periplasm] | several | - | - | -
Ketoprofen Glucuronide diffusion extracellular to periplasm | Ketoprofen Glucuronide [extracellular space] <-> Ketoprofen Glucuronide [periplasm] | several | - | - | -
Glucuronate transport in via proton symport Ketoprofen Glucuronide, periplasmatic | H+ [periplasm] + Ketoprofen Glucuronide [periplasm] -> H+ [cytosol] + Ketoprofen Glucuronide [cytosol] | several | - | - | -
beta-glucuronidase reaction product export Ketoprofen (2-(3-Benzoylphenyl)Propionic Acid), periplasmatic | Ketoprofen (2-(3-Benzoylphenyl)Propionic Acid) [cytosol] -> Ketoprofen (2-(3-Benzoylphenyl)Propionic Acid) [periplasm] | several | - | - | -
Ketoprofen (2-(3-Benzoylphenyl)Propionic Acid) diffusion extracellular to periplasm | Ketoprofen (2-(3-Benzoylphenyl)Propionic Acid) [extracellular space] <-> Ketoprofen (2-(3-Benzoylphenyl)Propionic Acid) [periplasm] | several | - | - | -
potassium diffusion extracellular to periplasm | potassium [extracellular space] <-> potassium [periplasm] | several | - | - | -
potassium transport via uniport reversible (facilitated diffusion), periplasmatic | potassium [periplasm] <-> potassium [cytosol] | several | - | - | -
potassium proton antiporter irreversible, periplasmatic | H+ [periplasm] + potassium [cytosol] -> H+ [cytosol] + potassium [periplasm] | several | - | - | -
Lactulose diffusion extracellular to periplasm | Lactulose [extracellular space] <-> Lactulose [periplasm] | several | - | - | -
Lactulose transport via proton symport, periplasmatic | H+ [periplasm] + Lactulose [periplasm] <-> H+ [cytosol] + Lactulose [cytosol] | several | - | - | -
D-lactate diffusion extracellular to periplasm | D-lactate [extracellular space] <-> D-lactate [periplasm] | several | - | - | -
D-Lactate Transport via Proton Symport, periplasmatic | H+ [periplasm] + D-lactate [periplasm] <-> H+ [cytosol] + D-lactate [cytosol] | several | - | - | -
L-lactate diffusion extracellular to periplasm | L-lactate [extracellular space] <-> L-lactate [periplasm] | several | - | - | -
L-Lactate Reversible Transport via Proton Symport, periplasmatic | H+ [periplasm] + L-lactate [periplasm] <-> H+ [cytosol] + L-lactate [cytosol] | several | - | - | -
Lactose diffusion extracellular to periplasm | Lactose [extracellular space] <-> Lactose [periplasm] | several | - | - | -
lactose transport via ABC system (import), periplasmatic | ATP [cytosol] + H2O [cytosol] + Lactose [periplasm] -> ADP [cytosol] + H+ [cytosol] + Lactose [cytosol] + phosphate [cytosol] | several | - | - | -
Lactose transport via proton symport, periplasmatic | H+ [periplasm] + Lactose [periplasm] <-> H+ [cytosol] + Lactose [cytosol] | several | - | - | -
L-cysteate(1-) diffusion extracellular to periplasm | L-cysteate(1-) [extracellular space] <-> L-cysteate(1-) [periplasm] | several | - | - | -
L-cysteate transport via ABC system, periplasmatic | L-cysteate(1-) [periplasm] + ATP [cytosol] + H2O [cytosol] -> L-cysteate(1-) [cytosol] + ADP [cytosol] + H+ [cytosol] + phosphate [cytosol] | several | - | - | -
L-leucine diffusion extracellular to periplasm | L-leucine [extracellular space] <-> L-leucine [periplasm] | several | - | - | -
L-leucine transport via ABC system, periplasmatic | ATP [cytosol] + H2O [cytosol] + L-leucine [periplasm] -> ADP [cytosol] + H+ [cytosol] + L-leucine [cytosol] + phosphate [cytosol] | several | - | - | -
L-leucine reversible transport via proton symport, periplasmatic | H+ [periplasm] + L-leucine [periplasm] <-> H+ [cytosol] + L-leucine [cytosol] | several | - | - | -
beta-glucuronidase reaction product export Losartan-E3174/ losartan-M6, periplasmatic | Losartan-E3174/ losartan-M6 [cytosol] -> Losartan-E3174/ losartan-M6 [periplasm] | several | - | - | -
Losartan-E3174/ losartan-M6 diffusion extracellular to periplasm | Losartan-E3174/ losartan-M6 [extracellular space] <-> Losartan-E3174/ losartan-M6 [periplasm] | several | - | - | -
Losartan-N1-glucuronide diffusion extracellular to periplasm | Losartan-N1-glucuronide [extracellular space] <-> Losartan-N1-glucuronide [periplasm] | several | - | - | -
Glucuronate transport in via proton symport Losartan-N1-glucuronide, periplasmatic | H+ [periplasm] + Losartan-N1-glucuronide [periplasm] -> H+ [cytosol] + Losartan-N1-glucuronide [cytosol] | several | - | - | -
Losartan-M4 (glucuronide derivative) diffusion extracellular to periplasm | Losartan-M4 (glucuronide derivative) [extracellular space] <-> Losartan-M4 (glucuronide derivative) [periplasm] | several | - | - | -
Glucuronate transport in via proton symport Losartan-M4 (glucuronide derivative), periplasmatic | H+ [periplasm] + Losartan-M4 (glucuronide derivative) [periplasm] -> H+ [cytosol] + Losartan-M4 (glucuronide derivative) [cytosol] | several | - | - | -
Losartan-N2-glucuronide / Losartan-M7 diffusion extracellular to periplasm | Losartan-N2-glucuronide / Losartan-M7 [extracellular space] <-> Losartan-N2-glucuronide / Losartan-M7 [periplasm] | several | - | - | -
Glucuronate transport in via proton symport Losartan-N2-glucuronide / Losartan-M7, periplasmatic | H+ [periplasm] + Losartan-N2-glucuronide / Losartan-M7 [periplasm] -> H+ [cytosol] + Losartan-N2-glucuronide / Losartan-M7 [cytosol] | several | - | - | -
beta-glucuronidase reaction product export Losartan, periplasmatic | Losartan [cytosol] -> Losartan [periplasm] | several | - | - | -
Losartan diffusion extracellular to periplasm | Losartan [extracellular space] <-> Losartan [periplasm] | several | - | - | -
Maltohexaose diffusion extracellular to periplasm | Maltohexaose [extracellular space] <-> Maltohexaose [periplasm] | several | - | - | -
maltohexaose transport via ABC system, periplasmatic | ATP [cytosol] + H2O [cytosol] + Maltohexaose [periplasm] -> ADP [cytosol] + H+ [cytosol] + Maltohexaose [cytosol] + phosphate [cytosol] | several | - | - | -
maltotriose diffusion extracellular to periplasm | maltotriose [extracellular space] <-> maltotriose [periplasm] | several | - | - | -
Maltotriose transport via ABC system, periplasmatic | ATP [cytosol] + H2O [cytosol] + maltotriose [periplasm] -> ADP [cytosol] + H+ [cytosol] + maltotriose [cytosol] + phosphate [cytosol] | several | 3.6.3 | - | -
Maltose diffusion extracellular to periplasm | Maltose [extracellular space] <-> Maltose [periplasm] | several | - | - | -
maltose transport via ABC system, periplasmatic | ATP [cytosol] + H2O [cytosol] + Maltose [periplasm] -> ADP [cytosol] + H+ [cytosol] + Maltose [cytosol] + phosphate [cytosol] | several | 3.6.3.19 | - | -
maltose transport via PEP:Pyr PTS, periplasmatic | Maltose [periplasm] + Phosphoenolpyruvate [cytosol] -> Maltose 6-phosphate [cytosol] + Pyruvate [cytosol] | several | - | - | -
(S)-malate(2-) diffusion extracellular to periplasm | L-malate [extracellular space] <-> L-malate [periplasm] | several | - | - | -
Malate transport via proton symport (2 H), periplasmatic | 2 H+ [periplasm] + L-malate [periplasm] -> 2 H+ [cytosol] + L-malate [cytosol] | several | - | - | -
D-Mannose 6-phosphate diffusion extracellular to periplasm | D-Mannose 6-phosphate [extracellular space] <-> D-Mannose 6-phosphate [periplasm] | several | - | - | -
Mannose-6-phosphate transport via phosphate antiport, periplasmatic | D-Mannose 6-phosphate [periplasm] + 2 phosphate [cytosol] -> D-Mannose 6-phosphate [cytosol] + 2 phosphate [periplasm] | several | - | - | -
mannotriose (beta-1,4) diffusion extracellular to periplasm | mannotriose (beta-1,4) [extracellular space] <-> mannotriose (beta-1,4) [periplasm] | several | - | - | -
mannotriose transport via ABC transporter, periplasmatic | ATP [cytosol] + H2O [cytosol] + mannotriose (beta-1,4) [periplasm] -> ADP [cytosol] + H+ [cytosol] + mannotriose (beta-1,4) [cytosol] + phosphate [cytosol] | several | - | - | -
D-Mannose diffusion extracellular to periplasm | D-Mannose [extracellular space] <-> D-Mannose [periplasm] | several | - | - | -
mannose transport via ABC transporter, periplasmatic | ATP [cytosol] + H2O [cytosol] + D-Mannose [periplasm] -> ADP [cytosol] + H+ [cytosol] + D-Mannose [cytosol] + phosphate [cytosol] | several | - | - | -
D-mannose transport via PEP:Pyr PTS, periplasmatic | D-Mannose [periplasm] + Phosphoenolpyruvate [cytosol] -> D-Mannose 6-phosphate [cytosol] + Pyruvate [cytosol] | several | - | - | -
Midazolam-Glucuronide diffusion extracellular to periplasm | Midazolam-Glucuronide [extracellular space] <-> Midazolam-Glucuronide [periplasm] | several | - | - | -
Glucuronate transport in via proton symport Midazolam-glucuronide, periplasmatic | H+ [periplasm] + Midazolam-Glucuronide [periplasm] -> H+ [cytosol] + Midazolam-Glucuronide [cytosol] | several | - | - | -
Midazolam Glucuronide diffusion extracellular to periplasm | Midazolam Glucuronide [extracellular space] <-> Midazolam Glucuronide [periplasm] | several | - | - | -
Glucuronate transport in via proton symport Midazolam Glucuronide, periplasmatic | H+ [periplasm] + Midazolam Glucuronide [periplasm] -> H+ [cytosol] + Midazolam Glucuronide [cytosol] | several | - | - | -
beta-glucuronidase reaction product export Midazolam, periplasmatic | Midazolam [cytosol] -> Midazolam [periplasm] | several | - | - | -
Midazolam diffusion extracellular to periplasm | Midazolam [extracellular space] <-> Midazolam [periplasm] | several | - | - | -
Melibiose diffusion extracellular to periplasm | Melibiose [extracellular space] <-> Melibiose [periplasm] | several | - | - | -
Melibiose transport in via symport, reversible, periplasmatic | H+ [periplasm] + Melibiose [periplasm] <-> H+ [cytosol] + Melibiose [cytosol] | several | - | - | -
methanol diffusion extracellular to periplasm | methanol [extracellular space] <-> methanol [periplasm] | several | - | - | -
Methanol Diffusion, periplasmatic | methanol [periplasm] <-> methanol [cytosol] | several | - | - | -
L-methionyl-L-alanine diffusion extracellular to periplasm | L-methionyl-L-alanine [extracellular space] <-> L-methionyl-L-alanine [periplasm] | several | - | - | -
L-methionyl-L-alanine transport via ABC system, periplasmatic | ATP [cytosol] + H2O [cytosol] + L-methionyl-L-alanine [periplasm] -> ADP [cytosol] + H+ [cytosol] + L-methionyl-L-alanine [cytosol] + phosphate [cytosol] | several | - | - | -
L-methionine-R-sulfoxide diffusion extracellular to periplasm | L-methionine-R-sulfoxide [extracellular space] <-> L-methionine-R-sulfoxide [periplasm] | several | - | - | -
L-methionine R-oxide transport via ABC system, periplasmatic | ATP [cytosol] + H2O [cytosol] + L-methionine-R-sulfoxide [periplasm] -> ADP [cytosol] + H+ [cytosol] + L-methionine-R-sulfoxide [cytosol] + phosphate [cytosol] | several | - | - | -
L-Methionine Sulfoxide diffusion extracellular to periplasm | L-Methionine Sulfoxide [extracellular space] <-> L-Methionine Sulfoxide [periplasm] | several | - | - | -
L-methionine S-oxide transport via ABC system, periplasmatic | ATP [cytosol] + H2O [cytosol] + L-Methionine Sulfoxide [periplasm] -> ADP [cytosol] + H+ [cytosol] + L-Methionine Sulfoxide [cytosol] + phosphate [cytosol] | several | - | - | -
D-Methionine diffusion extracellular to periplasm | D-Methionine [extracellular space] <-> D-Methionine [periplasm] | several | - | - | -
D-methionine transport via ABC system, periplasmatic | ATP [cytosol] + H2O [cytosol] + D-Methionine [periplasm] -> ADP [cytosol] + H+ [cytosol] + D-Methionine [cytosol] + phosphate [cytosol] | several | - | - | -
L-methionine diffusion extracellular to periplasm | L-methionine [extracellular space] <-> L-methionine [periplasm] | several | - | - | -
L-methionine transport via ABC system, periplasmatic | ATP [cytosol] + H2O [cytosol] + L-methionine [periplasm] -> ADP [cytosol] + H+ [cytosol] + L-methionine [cytosol] + phosphate [cytosol] | several | - | - | -
magnesium diffusion extracellular to periplasm | magnesium [extracellular space] <-> magnesium [periplasm] | several | - | - | -
magnesium transport via ABC system, periplasmatic | ATP [cytosol] + H2O [cytosol] + magnesium [periplasm] -> ADP [cytosol] + H+ [cytosol] + magnesium [cytosol] + phosphate [cytosol] | several | - | - | -
magnesium transport in/out via permease (no H+), periplasmatic | magnesium [cytosol] <-> magnesium [periplasm] | several | - | - | -
Misonidazole Glucuronide diffusion extracellular to periplasm | Misonidazole Glucuronide [extracellular space] <-> Misonidazole Glucuronide [periplasm] | several | - | - | -
Glucuronate transport in via proton symport Misonidazole Glucuronide, periplasmatic | H+ [periplasm] + Misonidazole Glucuronide [periplasm] -> H+ [cytosol] + Misonidazole Glucuronide [cytosol] | several | - | - | -
beta-glucuronidase reaction product export Misonidazole, periplasmatic | Misonidazole [cytosol] -> Misonidazole [periplasm] | several | - | - | -
Misonidazole diffusion extracellular to periplasm | Misonidazole [extracellular space] <-> Misonidazole [periplasm] | several | - | - | -
Menaquinone Secretion/ Uptake (Menaquinone 8), periplasmatic | Menaquinone 8 [cytosol] <-> Menaquinone 8 [periplasm] | several | - | - | -
Menaquinone 8 diffusion extracellular to periplasm | Menaquinone 8 [extracellular space] <-> Menaquinone 8 [periplasm] | several | - | - | -
Mn2+ diffusion extracellular to periplasm | Mn2+ [extracellular space] <-> Mn2+ [periplasm] | several | - | - | -